Anaplerotic Reactions in Lactobacillus rogosae ATCC 27753
Subsystem of EMBL GEMs Lactobacillus rogosae ATCC 27753, a genome-scale metabolic model of Lactobacillus rogosae ATCC 27753. It holds 4 reactions and 3 genes.
The model file names no subsystems; reactions are grouped by the subsystem or pathway that their identifiers have in BiGG, VMH, KEGG or MetaCyc, so a group may be only a fragment of its pathway.

reaction | equation | compartment | EC | gene rule | PMID
Malic enzyme (NAD) | L-Malate + Nicotinamide adenine dinucleotide → CO2 + Nicotinamide adenine dinucleotide - reduced + Pyruvate | cytosol | 1.1.1.39 | WP_055174084.1 | -
Malic enzyme (NADP) | L-Malate + Nicotinamide adenine dinucleotide phosphate → CO2 + Nicotinamide adenine dinucleotide phosphate - reduced + Pyruvate | cytosol | 1.1.1.40 | WP_055174084.1 | -
Inorganic diphosphatase | H2O + Diphosphate → H+ + 2 Phosphate | cytosol | 3.6.1.1 | WP_055176670.1 | -
Phosphoenolpyruvate carboxykinase | ATP + Oxaloacetate → ADP + CO2 + Phosphoenolpyruvate | cytosol | 4.1.1.49 | WP_090140193.1 | -